Terpenoid backbone biosynthesis in Micrococcus luteus NCTC 2665
Subsystem of AGORA 1.03 Micrococcus luteus NCTC 2665, a genome-scale metabolic model of Micrococcus luteus NCTC 2665. It holds 17 reactions and 8 genes.

- Glyceraldehyde 3-phosphate + H+ + pyruvate => CO2 + 1-deoxy-D-xylulose 5-phosphate in the cytosol. 1-deoxy-D-xylulose 5-phosphate synthase (EC 2.2.1.7), encoded by 465515.4.peg.1244.
- 1-deoxy-D-xylulose 5-phosphate + H+ + NADPH <=> 2-C-methyl-D-erythritol 4-phosphate + NADP+ in the cytosol. 1-deoxy-D-xylulose reductoisomerase, reversible, encoded by g.1629.peg.1334.
- 2-C-methyl-D-erythritol 4-phosphate + CTP + H+ => 4-(cytidine 5-diphospho)-2-C-methyl-D-erythritol + Diphosphate in the cytosol. 2-C-methyl-D-erythritol 4-phosphate cytidylyltransferase (EC 2.7.7.60), encoded by g.1629.peg.1134.
- 4-(cytidine 5-diphospho)-2-C-methyl-D-erythritol + ATP => 2-phospho-4-(cytidine 5-diphospho)-2-C-methyl-D-erythritol + ADP + H+ in the cytosol. 4-(cytidine 5-diphospho)-2-C-methyl-D-erythritol kinase (EC 2.7.1.148), encoded by g.1629.peg.1543.
- 2-phospho-4-(cytidine 5-diphospho)-2-C-methyl-D-erythritol => 2-C-methyl-D-erythritol 2,4-cyclodiphosphate + CMP in the cytosol. 2-C-methyl-D-erythritol 2,4-cyclodiphosphate synthase (EC 4.6.1.12), encoded by g.1629.peg.1134.
- 2-C-methyl-D-erythritol 2,4-cyclodiphosphate + NADH => 1-hydroxy-2-methyl-2-(E)-butenyl 4-diphosphate + H2O + NAD+ in the cytosol. 2C-methyl-D-erythritol 2,4 cyclodiphosphate dehydratase, encoded by g.1629.peg.1731.
- 1-hydroxy-2-methyl-2-(E)-butenyl 4-diphosphate + H+ + NADH => Dimethylallyl diphosphate + H2O + NAD+ in the cytosol. 1-hydroxy-2-methyl-2-(E)-butenyl 4-diphosphate reductase (dmpp) (EC 1.17.1.2), encoded by g.1629.peg.180.
- 1-hydroxy-2-methyl-2-(E)-butenyl 4-diphosphate + H+ + NADPH <=> Dimethylallyl diphosphate + H2O + NADP+ in the cytosol. 4-hydroxy-3-methylbut-2-enyl diphosphate reductase (NADP), reversible, encoded by g.1629.peg.180.
- 1-hydroxy-2-methyl-2-(E)-butenyl 4-diphosphate + H+ + NADH => H2O + Isopentenyl diphosphate + NAD+ in the cytosol. 1-hydroxy-2-methyl-2-(E)-butenyl 4-diphosphate reductase (ipdp) (EC 1.17.1.2), encoded by g.1629.peg.180.
- 2-trans,6-trans,10-trans-geranylgeranyl diphosphate(3-) + Isopentenyl diphosphate => all-trans-Pentaprenyl diphosphate + Diphosphate in the cytosol. geranylgeranyltranstransferase (EC 2.5.1.81), encoded by g.1629.peg.288.
- Isopentenyl diphosphate + all-trans-Pentaprenyl diphosphate => all-trans-Hexaprenyl diphosphate + Diphosphate in the cytosol. trans-pentaprenyltranstransferase (EC 2.5.1.-), encoded by g.1629.peg.288.
- all-trans-Hexaprenyl diphosphate + Isopentenyl diphosphate => all-trans-Heptaprenyl diphosphate + Diphosphate in the cytosol. trans-hexaprenyltranstransferase (EC 2.5.1.-), encoded by g.1629.peg.288.
- all-trans-Heptaprenyl diphosphate + Isopentenyl diphosphate => all-trans-Octaprenyl diphosphate + Diphosphate in the cytosol. all-trans-Heptaprenyltransferase, encoded by g.1629.peg.288.
- 1-hydroxy-2-methyl-2-(E)-butenyl 4-diphosphate + H+ + NADPH => H2O + Isopentenyl diphosphate + NADP+ in the cytosol. isopentenyl-diphosphateNAD(P)+ oxidoreductase, encoded by g.1629.peg.180.
- 2 2-trans,6-trans,10-trans-geranylgeranyl diphosphate(3-) <=> Prephytoene diphosphate + Diphosphate in the cytosol. geranylgeranyltransferase, encoded by g.1629.peg.1747.
- Prephytoene diphosphate <=> Phytoene + Diphosphate in the cytosol. geranylgeranyltransferase, encoded by g.1629.peg.1747.
- Prephytoene diphosphate <=> 15-cis-Phytoene + Diphosphate in the cytosol. geranylgeranyltransferase, encoded by g.1629.peg.1747.

Genes: g.1629.peg.1543, g.1629.peg.180, g.1629.peg.1334, 465515.4.peg.1244, g.1629.peg.1747, g.1629.peg.288, g.1629.peg.1731, g.1629.peg.1134